One subsystem of AGORA2 Mycoplasma pneumoniae FH, a genome-scale metabolic model of Mycoplasma pneumoniae FH, version 2.01: 11 reactions and 10 genes.
Reactions are grouped by the subsystem they have in other AGORA2 strains.

reaction | equation | compartment | EC | gene rule | PMID
NAD Kinase | ATP + NAD+ → ADP + H+ + NADP+ | cytoplasm | 2.7.1.23 | F539_RS01475 | -
NAD kinase (dTTP) | dTTP + NAD+ → dTDP + H+ + NADP+ | cytoplasm | 2.7.1.23 | F539_RS01475 | -
NAD synthase (nh3) | ATP + Deamino-NAD+ + Ammonium → AMP + H+ + NAD+ + Diphosphate | cytoplasm | 6.3.1.5, 6.3.5.1 | 722438.3.638.peg | -
NAPRTase | H+ + Nicotinate + 5-Phospho-alpha-D-ribose 1-diphosphate → Nicotinate D-ribonucleotide + Diphosphate | cytoplasm | 2.4.2.11 | EXC43_RS03660 | -
Nicotinate-Nucleotide Adenylyltransferase | ATP + H+ + Nicotinate D-ribonucleotide → Deamino-NAD+ + Diphosphate | cytoplasm | 2.7.7.1, 2.7.7.18 | 722438.3.375_4.peg | -
Nicotinate-nucleotide dimethylbenzimidazole phosphoribosyltransferase | 5,6-Dimethylbenzimidazole + Nicotinate D-ribonucleotide → N1-(5-Phospho-alpha-D-ribosyl)-5,6-dimethylbenzimidazole + H+ + Nicotinate | cytoplasm | 2.4.2.21 | - | -
nucleotide phosphatase | H+ + Nicotinate + alpha-D-Ribose 1-phosphate ⇌ Nicotinate D-ribonucleoside + phosphate | cytoplasm | 2.4.2.1 | F539_RS00345 or deoD | -
nicotinamide-nucleotide adenylyltransferase | ATP + H+ + NMN → NAD+ + Diphosphate | cytoplasm | 2.7.7.1, 2.7.7.18 | EXC43_RS02040 or F539_RS01895 | -
NMN phosphatase | ADP + H+ + NMN → ATP + N-Ribosylnicotinamide | cytoplasm | 3.1.3.2 | F539_RS00920 | -
Purine-Nucleoside Phosphorylase | phosphate + N-Ribosylnicotinamide ⇌ H+ + Nicotinamide + alpha-D-Ribose 1-phosphate | cytoplasm | 2.4.2.-, 2.4.2.1 | F539_RS00345 or deoD | -
Nicotinamide Ribotide (NMN) Synthetase | H+ + Nicotinamide + 5-Phospho-alpha-D-ribose 1-diphosphate → NMN + Diphosphate | cytoplasm | 2.4.2.12 | F539_RS00250 | -

Subsystem: NAD metabolism